One subsystem of Path2Models BMID000000141424, a genome-scale metabolic model of Stigmatella aurantiaca (strain DW4/3-1): 6 reactions and 9 genes.
The model assigns no subsystems; reactions are grouped by the KEGG pathway of their KEGG reaction, so a group may be only a fragment of its pathway. Arrows are two-way because the pipeline did not curate directions.

1. N-acylsphingosine amidohydrolase, EC 3.5.1.23
   H2O + N-acyl-sphinganine <-> sphinganine + fatty acid anion  (intracellular)
   Genes: STAUR_2828

2. Phytoceramide amidohydrolase, EC 3.5.1.23
   H2O + N-acyl-4-hydroxysphinganine <-> fatty acid anion + 4-hydroxysphinganine  (intracellular)
   Genes: MetaCyc_GCZI_2828_MONOMER

3. R06519, EC 1.14.-.-
   AH2 + dioxygen + N-acyl-sphinganine <-> N-acylsphingosine + 2 H2O + an oxidized electron acceptor  (intracellular)
   Genes: STAUR_8007

4. D-Glucosyl-N-acylsphingosine glucohydrolase, EC 3.2.1.45, 3.2.1.62
   H2O + beta-D-glucosyl-(1<->1)-ceramide <-> N-acylsphingosine + D-glucopyranose  (intracellular)
   Genes: STAUR_1534 or STAUR_3860 or STAUR_3866 or STAUR_5634

5. UDP-glucose:N-acylsphingosine D-glucosyltransferase, EC 2.4.1.80
   H(+) + UDP + beta-D-glucosyl-(1<->1)-ceramide <-> N-acylsphingosine + UDP-D-glucose(2-)  (intracellular)
   Genes: STAUR_5634 or STAUR_1534 or STAUR_3860 or STAUR_3866

6. Sphinganine-1-phosphate pamlmitaldehyde-lyase, EC 4.1.2.27
   (2S,3R)-2-azaniumyl-3-hydroxyoctadecyl phosphate <-> phosphoethanolamine + hexadecanal  (intracellular)
   Genes: MetaCyc_GCZI_2136_MONOMER or MetaCyc_GCZI_3081_MONOMER

Subsystem: Sphingolipid metabolism